L-ascorbate biosynthesis IV (animals, D-glucuronate pathway) in Ectocarpus
Subsystem of 16bestgem Ectocarpus sp7, a genome-scale metabolic model of Ectocarpus. It holds 3 reactions and 6 genes.

1. RXN-14693
   D-glucopyranuronate ⇌ aldehydo-D-glucuronate  (cytosol)

2. L-Gulonate:NADP+ 6-oxidoreductase
   aldehydo-D-glucuronate + NADPH + H+ → L-gulonate + NADP+  (cytosol)
   Genes: Ec_03_003640_1

3. L-Gulono-1,4-lactone lactonohydrolase
   H2O + L-gulono-1,4-lactone ⇌ H+ + L-gulonate  (cytosol)
   Genes: (Ec_18_002560_1) or (Ec_27_002390_1) or (Ec_20_003550_1) or (Ec_07_007620_1) or (Ec_07_001030_1)